Thermincola_ferriacetica (FreilichLab/Supplementary_methanogenesis): Lysine biosynthesis
Organism: Thermincola carboxydiphila
7 reactions and 3 genes.
The model file names no subsystems; reactions are grouped by the subsystem or pathway that their identifiers have in BiGG, VMH, KEGG or MetaCyc, so a group may be only a fragment of its pathway.

1. acetyl CoA 2 oxoglutarate C acetyltransferase thioester hydrolysing carboxymethyl forming (rxn00202_c0), EC 2.3.3.14, 4.1.3.21
   Acetyl-CoA + H2O + 2-Oxoglutarate → Homocitrate + CoA + H+  (cytosol_0)
   Genes: fig_6666666_907786_peg_1573

2. 2,3,4,5-Tetrahydrodipicolinate:NADP+ oxidoreductase (rxn02929_c0), EC 1.3.1.26
   NADPH + H+ + Dihydrodipicolinate → NADP + tetrahydrodipicolinate  (cytosol_0)

3. LL-2,6-Diaminoheptanedioate 2-epimerase (rxn01974_c0), EC 5.1.1.7
   LL-2,6-Diaminopimelate ⇌ meso-2,6-Diaminopimelate  (cytosol_0)
   Genes: fig_6666666_907786_peg_2814

4. UDP N acetylmuramoyl L alanyl D glutamate L meso 2 6 diaminoheptanedioate gamma ligase ADP forming (rxn02011_c0), EC 6.3.2.13
   UDP-N-acetylmuramoyl-L-alanyl-D-glutamate + meso-2,6-Diaminopimelate + ATP → ADP + UDP-N-acetylmuramoyl-L-alanyl-D-gamma-glutamyl-meso-2-6-diaminopimelate + H+ + Phosphate  (cytosol_0)

5. UDP N acetylmuramoyl L alanyl D glutamyl meso 2 6 diaminoheptanedioate D alanyl D alanine ligaseADP forming (rxn03164_c0), EC 6.3.2.10, 6.3.2.15
   UDP-N-acetylmuramoyl-L-alanyl-D-gamma-glutamyl-meso-2-6-diaminopimelate + Ala-Ala + ATP → ADP + H+ + Phosphate + UDP-N-acetylmuramoyl-L-alanyl-D-glutamyl-6-carboxy-L-lysyl-D-alanyl- D-alanine  (cytosol_0)

6. meso 2 6 diaminoheptanedioate carboxy lyase L lysine forming (rxn00313_c0), EC 4.1.1.20
   meso-2,6-Diaminopimelate + H+ → L-Lysine + CO2  (cytosol_0)
   Genes: fig_6666666_907786_peg_506

7. rxn03012 (rxn03012_c0), EC 3.5.99.-
   L-2-Amino-6-oxopimelate → H2O + H+ + tetrahydrodipicolinate  (cytosol_0)